Metabolite Repair in an organism or community that the file does not name
Subsystem of SRR9206405.asm1 (Gibbons-Lab/2021_microbiome_course_data), a genome-scale metabolic model of an organism or community that the file does not name. It holds 8 reactions and 2 genes.
The model file names no subsystems; reactions are grouped by the subsystem or pathway that their identifiers have in BiGG, VMH, KEGG or MetaCyc, so a group may be only a fragment of its pathway.

reaction | equation | compartment | EC | gene rule | PMID
NADH hydratase | H2O + Nicotinamide adenine dinucleotide - reduced -> (R)-NADHX | cytosol | - | k141_20_86 (can also be spontaneous) | -
NADHX epimerase | Adenosine 5'-(3-{5-[(2S)-5-carbamoyl-2-hydroxy-3,4-dihydropyridin-1-yl]-5-deoxy-?-D-ribofuranosyl} dihydrogen diphosphate) <-> (R)-NADHX | cytosol | - | k141_20_229 | -
NADH hydratase | H2O + Nicotinamide adenine dinucleotide - reduced -> Adenosine 5'-(3-{5-[(2S)-5-carbamoyl-2-hydroxy-3,4-dihydropyridin-1-yl]-5-deoxy-?-D-ribofuranosyl} dihydrogen diphosphate) | cytosol | - | k141_20_86 (can also be spontaneous) | -
NADHX dehydratase | ADP + Adenosine 5'-(3-{5-[(2S)-5-carbamoyl-2-hydroxy-3,4-dihydropyridin-1-yl]-5-deoxy-?-D-ribofuranosyl} dihydrogen diphosphate) -> AMP + H+ + Nicotinamide adenine dinucleotide - reduced + Phosphate | cytosol | - | k141_20_229 | -
NADPH hydratase | H2O + Nicotinamide adenine dinucleotide phosphate - reduced -> (R)-NADPHX | cytosol | - | k141_20_86 (can also be spontaneous) | -
NADPHX epimerase | (R)-NADPHX <-> (S)-NADPHX | cytosol | - | k141_20_229 | -
NADPHX dehydratase | ADP + (S)-NADPHX -> AMP + H+ + Nicotinamide adenine dinucleotide phosphate - reduced + Phosphate | cytosol | - | k141_20_229 | -
NADPH hydratase | H2O + Nicotinamide adenine dinucleotide phosphate - reduced -> (S)-NADPHX | cytosol | - | k141_20_86 (can also be spontaneous) | -

Genes: k141_20_86, k141_20_229